One subsystem of filtered-Reactions.tbl (DriesClose/Validation-PaRMMoSaHN), a genome-scale metabolic model of an organism or community that the file does not name: 24 reactions and 2 genes.

1. Galactosylglycerol galactohydrolase, EC 3.2.1.22
   H2O + Galactosylglycerol -> Glycerol + Galactose  (cytosol)
   Genes: BPNJPA_10560 or BPNJPA_10565

2. 3-O-alpha-D-Galactosyl-1D-myo-inositol galactohydrolase, EC 3.2.1.22
   H2O + Galactinol -> Galactose + L-Inositol  (cytosol)
   Genes: BPNJPA_10560 or BPNJPA_10565

3. Epimelibiose galactohydrolase, EC 3.2.1.22
   H2O + Epimelibiose -> Galactose + D-Mannose  (cytosol)
   Genes: BPNJPA_10560 or BPNJPA_10565

4. Melibiitol galactohydrolase, EC 3.2.1.22
   H2O + Melibiitol -> Galactose + Sorbitol  (cytosol)
   Genes: BPNJPA_10560 or BPNJPA_10565

5. a-galactosidase (stachyose), EC 3.2.1.22
   H2O + Stachyose -> Galactose + Melitose  (cytosol)
   Genes: BPNJPA_10560 or BPNJPA_10565

6. Raffinose galactohydrolase, EC 3.2.1.22
   H2O + Melitose -> Sucrose + Galactose  (cytosol)
   Genes: BPNJPA_10560 or BPNJPA_10565

7. Raffinose galactohydrolase, EC 3.2.1.22
   H2O + Melitose -> Sucrose + beta D-Galactose  (cytosol)
   Genes: BPNJPA_10560 or BPNJPA_10565

8. alpha-galactosidase, putative / melibiase, putative / alpha-D-galactoside galactohydrolase, putative, EC 3.2.1.22
   H2O + Digalactosylceramide <-> Galactose + Cerebroside  (cytosol)
   Genes: BPNJPA_10560 or BPNJPA_10565

9. alpha-galactosidase, putative / melibiase, putative / alpha-D-galactoside galactohydrolase, putative, EC 3.2.1.22
   H2O + DGDG <-> Galactose + MGDG  (cytosol)
   Genes: BPNJPA_10560 or BPNJPA_10565

10. rxn03838, EC 3.2.1.22
   H2O + Manninotriose -> Galactose + Melibiose  (cytosol)
   Genes: BPNJPA_10560 or BPNJPA_10565

11. melibiose galactohydrolase, EC 3.2.1.22
   H2O + Melibiose -> D-Glucose + Galactose  (cytosol)
   Genes: BPNJPA_10560 or BPNJPA_10565

12. alpha-D-galactosidase, EC 3.2.1.22
   H2O + Melibiose -> beta-D-Glucose + alpha-D-Galactose  (cytosol)
   Genes: BPNJPA_10560 or BPNJPA_10565

13. melibiose galactohydrolase, EC 3.2.1.22
   H2O + Melibiose -> ALPHA-D-GLUCOSE + alpha-D-Galactose  (cytosol)
   Genes: BPNJPA_10560 or BPNJPA_10565

14. Digalactosylceramide galactohydrolase, EC 3.2.1.22
   H2O + Digalactosylceramide -> Galactose + Cerebroside  (cytosol)
   Genes: BPNJPA_10560 or BPNJPA_10565

15. Digalactosyl-diacylglycerol galactohydrolase, EC 3.2.1.22
   H2O + DGDG -> Galactose + MGDG  (cytosol)
   Genes: BPNJPA_10560 or BPNJPA_10565

16. Galactosylglycerol galactohydrolase, EC 3.2.1.22
   H2O + Galactosylglycerol -> Glycerol + beta D-Galactose  (cytosol)
   Genes: BPNJPA_10560 or BPNJPA_10565

17. 1-alpha-D-Galactosyl-myo-inositol galactohydrolase, EC 3.2.1.22
   H2O + Galactinol -> L-Inositol + beta D-Galactose  (cytosol)
   Genes: BPNJPA_10560 or BPNJPA_10565

18. Epimelibiose galactohydrolase, EC 3.2.1.22
   H2O + Epimelibiose -> alpha-D-Galactose + ALPHA-D-MANNOSE  (cytosol)
   Genes: BPNJPA_10560 or BPNJPA_10565

19. Melibiitol galactohydrolase, EC 3.2.1.22
   H2O + Melibiitol -> Sorbitol + beta D-Galactose  (cytosol)
   Genes: BPNJPA_10560 or BPNJPA_10565

20. R03634, EC 3.2.1.22
   H2O + Stachyose -> Melitose + beta D-Galactose  (cytosol)
   Genes: BPNJPA_10560 or BPNJPA_10565

21. Digalactosylceramide galactohydrolase, EC 3.2.1.22
   H2O + Digalactosylceramide -> beta D-Galactose + Cerebroside  (cytosol)
   Genes: BPNJPA_10560 or BPNJPA_10565

22. Digalactosylceramide galactohydrolase, EC 3.2.1.22
   H2O + Digalactosylceramide -> Cerebroside + alpha-D-Galactose  (cytosol)
   Genes: BPNJPA_10560 or BPNJPA_10565

23. Digalactosyl-diacylglycerol galactohydrolase, EC 3.2.1.22
   H2O + 2,3-Di-O-acyl-1-O-(6-O-alpha-D-galactosyl-beta-D-galactosyl)-D- glycerol -> beta D-Galactose + MGDG  (cytosol)
   Genes: BPNJPA_10560 or BPNJPA_10565

24. Digalactosyl-diacylglycerol galactohydrolase, EC 3.2.1.22
   H2O + 2,3-Di-O-acyl-1-O-(6-O-alpha-D-galactosyl-beta-D-galactosyl)-D- glycerol -> MGDG + alpha-D-Galactose  (cytosol)
   Genes: BPNJPA_10560 or BPNJPA_10565

Genes: BPNJPA_10560, BPNJPA_10565

Subsystem: melibiose degradation